1507806.50 (emmamglass/PATHGENN): Glyoxylate and dicarboxylate metabolism
Organism: Campylobacter fetus subsp. testudinum
7 reactions and 18 genes.
The model file names no subsystems; reactions are grouped by the subsystem or pathway that their identifiers have in BiGG, VMH, KEGG or MetaCyc, so a group may be only a fragment of its pathway.
The model names genes by KEGG entries, such as camp:CFT03427_0071. These are probably homologs, not this organism's own genes.

- NAD + Glycolaldehyde + H2O -> NADH + Glycolate + 2 H+ in the cytosol. Glycolaldehyde Dehydrogenase (EC 1.2.1.21), encoded by camp:CFT03427_0071.
- O2 + Glycolate -> Glyoxalate + H2O2 in the cytosol. (S)-2-Hydroxy-Acid Oxidase (EC 1.1.3.15), encoded by dhd:Dhaf_0706 or camp:CFT03427_0684 or camp:CFT03427_1527 or dao:Desac_0637.
- NAD + Glycolate <-> NADH + Glyoxalate + H+ in the cytosol. Glycolate dehydrogenase (NAD) (EC 1.1.1.26, 1.1.1.29, 1.1.99.14), encoded by camp:CFT03427_1615.
- 2 H2O2 -> O2 + 2 H2O in the cytosol. CAT (EC 1.11.1.21, 1.11.1.6), encoded by rsa:RSal33209_0845 or cfp:CR44_05280 or camp:CFT03427_1708.
- 2-Phosphoglycolate + H2O -> Phosphate + Glycolate in the cytosol. Phosphoglycolate Phosphatase, Glyoxysomal (EC 3.1.3.18), encoded by camp:CFT03427_0908 or camp:CFT03427_0400.
- H2O + 10-Formyltetrahydrofolate <-> Formate + H+ + Tetrahydrofolate in the cytosol. Formyltetrahydrofolate Hydrolase (EC 3.5.1.10), encoded by camp:CFT03427_0816.
- Formate + NAD -> NADH + CO2 in the cytosol. Nad+ Oxidoreductase (EC 1.17.1.9, 1.2.1.2), encoded by amyy:YIM_19090 or cfp:CR44_07320 or hdi:HDIA_0957 or cft:CFF04554_1553 or camp:CFT03427_1501 or camp:CFT03427_1500.